# Acarbose and validamycin biosynthesis - Prochlorococcus marinus MIT 9215
KEGG pathway pmh00525
Organism: Prochlorococcus marinus MIT 9215 (Prokaryotes > Bacteria > Cyanobacteriota > Prochlorococcus)
Derived from the reference map by orthology, which does not show that the pathway is active here.
Class: Metabolism > Biosynthesis of other secondary metabolites

Reactions
  D-Glucose 1-phosphate => dTDP-glucose. dTTP + D-Glucose 1-phosphate <=> Diphosphate + dTDP-glucose (R02328, EC 2.7.7.24). Catalysed by glucose-1-phosphate thymidylyltransferase: P9215_14411.
  dTDP-glucose => dTDP-4-oxo-6-deoxy-D-glucose. dTDP-glucose <=> dTDP-4-oxo-6-deoxy-D-glucose + H2O (R06513, EC 4.2.1.46). Catalysed by dTDP-glucose 4,6-dehydratase: rfbB (P9215_14531).
